One carbon pool by folate in Saccharomyces cerevisiae S288C
Subsystem of Model Exported from COBRA Toolbox (hongzhonglu/yeast_GEM_multi_omics_analysis), a genome-scale metabolic model of Saccharomyces cerevisiae S288C. It holds 5 reactions and 4 genes.

1. 5,10-methylenetetrahydrofolate reductase (NADPH)
   5,10-methylenetetrahydrofolate + H+ + NADPH → 5-methyltetrahydrofolate + NADP(+)  (cytoplasm)
   Genes: MET13 [YGL125W] or MET12 [YPL023C]
   Note: model.S(601,63) curated (PR #222)

2. methylenetetrahydrofolate dehydrogenase (NADP)
   5,10-methylenetetrahydrofolate + NADP(+) ⇌ 5,10-methenyl-THF + NADPH  (cytoplasm)
   Genes: ADE3 [YGR204W]

3. methenyltetrahydrofolate cyclohydrolase
   5,10-methenyl-THF + H2O ⇌ 10-formyl-THF + H+  (cytoplasm)
   Genes: ADE3 [YGR204W]

4. formate-tetrahydrofolate ligase
   ATP + formate + THF ⇌ 10-formyl-THF + ADP + phosphate  (cytoplasm)
   Genes: ADE3 [YGR204W]

5. methylenetetrahydrofolate dehydrogenase (NAD)
   5,10-methylenetetrahydrofolate + NAD → 5,10-methenyl-THF + NADH  (cytoplasm)
   Genes: MTD1 [YKR080W]